One subsystem of AGORA2 Streptococcus pneumoniae GA52306, a genome-scale metabolic model of Streptococcus pneumoniae GA52306, version 2.01: 11 reactions and 9 genes.

1. NAD Kinase, EC 2.7.1.23
   ATP + Nicotinamide adenine dinucleotide => ADP + proton + Nicotinamide adenine dinucleotide phosphate  (cytosol)
   Genes: SPAR115_RS08410
   Rhea 18632; KEGG R00104; MetaNetX MNXR101882

2. NAD kinase (dTTP), EC 2.7.1.23
   dTTP + Nicotinamide adenine dinucleotide => dTDP + proton + Nicotinamide adenine dinucleotide phosphate  (cytosol)
   Genes: SPAR115_RS08410
   MetaNetX MNXR94325

3. Nicotinate-Nucleotide Diphosphorylase (Carboxylating), EC 2.4.2.19
   2 proton + 5-Phospho-alpha-D-ribose 1-diphosphate + quinolinate(2-) => Carbon dioxide + Nicotinate D-ribonucleotide + Diphosphate  (cytosol)
   Genes: 760856.3.1937.peg
   Rhea 12736; KEGG R03348; MetaNetX MNXR101980

4. Nicotinate-Nucleotide Adenylyltransferase, EC 2.7.7.1, 2.7.7.18
   ATP + proton + Nicotinate D-ribonucleotide => Deamino-NAD+ + Diphosphate  (cytosol)
   Genes: 760856.3.1648_4.peg
   Rhea 22863; KEGG R03005; MetaNetX MNXR101978

5. NAD synthase (nh3), EC 6.3.1.5, 6.3.5.1
   ATP + Deamino-NAD+ + Ammonium => AMP + proton + Nicotinamide adenine dinucleotide + Diphosphate  (cytosol)
   Genes: 760856.3.1340.peg
   Rhea 21191; KEGG R00189; MetaNetX MNXR101897

6. Nicotinate-nucleotide dimethylbenzimidazole phosphoribosyltransferase, EC 2.4.2.21
   5,6-Dimethylbenzimidazole + Nicotinate D-ribonucleotide => N1-(5-Phospho-alpha-D-ribosyl)-5,6-dimethylbenzimidazole + proton + Nicotinate  (cytosol)
   MetaNetX MNXR3837

7. NAPRTase, EC 2.4.2.11
   proton + Nicotinate + 5-Phospho-alpha-D-ribose 1-diphosphate => Nicotinate D-ribonucleotide + Diphosphate  (cytosol)
   Genes: SPAR115_RS09765
   MetaNetX MNXR101910

8. nucleotide phosphatase, EC 2.4.2.1
   proton + Nicotinate + alpha-D-Ribose 1-phosphate <=> Nicotinate D-ribonucleoside + hydrogenphosphate  (cytosol)
   Genes: SPAR115_RS07135 or SPAR115_RS07155
   MetaNetX MNXR3856

9. NADH peroxidase
   Hydrogen peroxide + proton + Nicotinamide adenine dinucleotide - reduced => 2 Water + Nicotinamide adenine dinucleotide  (cytosol)
   Genes: SPAR115_RS09985

10. Purine-Nucleoside Phosphorylase, EC 2.4.2.-, 2.4.2.1
   hydrogenphosphate + N-Ribosylnicotinamide <=> proton + Nicotinamide + alpha-D-Ribose 1-phosphate  (cytosol)
   Genes: (SPAR115_RS07135 or SPAR115_RS07155) or SPAR115_RS07135
   KEGG R02294; MetaNetX MNXR103048

11. nicotinamidase, EC 3.5.1.19
   Water + Nicotinamide => Nicotinate + Ammonium  (cytosol)
   Genes: SPAR115_RS10530
   MetaNetX MNXR83458

Subsystem: NAD metabolism